AGORA2 Lactobacillus plantarum subsp plantarum P 8: Valine, leucine, and isoleucine metabolism
Organism: Lactobacillus plantarum subsp plantarum P 8
11 reactions and 7 genes.
Reactions are grouped by the subsystem they have in other AGORA2 strains.

1. acetolactate synthase, EC 2.2.1.6
   H+ + 2 Pyruvate -> (S)-2-Acetolactate + CO2  (cytoplasm)
   Genes: alsS

2. pyruvatethiamin diphosphate acetaldehydetransferase, EC 2.2.1.6
   H+ + Pyruvate + Thiamine diphosphate -> CO2 + Hydroxy ethyl Thiamin diphosphate  (cytoplasm)
   Genes: LBP_RS03815 or (LBP_RS08505 and LBP_RS08510) or alsS

3. acyl-CoA dehydrogenase (Isobutiryl-CoA), EC 1.3.8.1
   2 isobutyryl-CoA(4-) + O2 -> 2 2-Methylprop-2-enoyl-CoA + 2 H2O  (cytoplasm)
   Genes: WP_015639848.1

4. 3 hydroxyisobutyrate dehydrogenase, EC 1.1.1.31
   3-hydroxy-2-methylpropanoate + NAD+ -> 2-methyl-3-oxopropanoate + H+ + NADH  (cytoplasm)
   Genes: WP_003646595.1 or WP_003646595.1

5. Isoleucine Transaminase, EC 2.6.1.42
   2-Oxoglutarate + L-isoleucine <-> 3-methyl-2-oxopentanoate + L-glutamate  (cytoplasm)
   Genes: 767468.48.1965_18.peg

6. 2-oxoisovalerate dehydrogenase (acylating; 3-methyl-2-oxopentanoate), EC 1.2.1.25
   3-methyl-2-oxopentanoate + CoA + NAD+ -> 2-methylbutanoyl-CoA(4-) + CO2 + NADH  (cytoplasm)

7. (S)-2-methylbutanoyl-CoA:oxygen 2,3-oxidoreductase, EC 1.3.8.1
   2 2-methylbutanoyl-CoA(4-) + O2 -> 2 2-methylcrotonoyl-CoA(4-) + 2 H2O  (cytoplasm)
   Genes: WP_015639848.1

8. Leucine Transaminase, EC 2.6.1.42, 2.6.1.6, 2.6.1.67
   2-Oxoglutarate + L-leucine <-> 4-methyl-2-oxopentanoate + L-glutamate  (cytoplasm)
   Genes: 767468.48.1965_18.peg

9. 2-oxoisovalerate dehydrogenase (acylating; 4-methyl-2-oxopentaoate), EC 1.2.1.25
   4-methyl-2-oxopentanoate + CoA + NAD+ <-> CO2 + Isovaleryl-CoA + NADH  (cytoplasm)

10. Valine Transaminase, EC 2.6.1.42, 2.6.1.6
   2-Oxoglutarate + L-valine <-> 3-methyl-2-oxobutanoate + L-glutamate  (cytoplasm)
   Genes: 767468.48.1965_18.peg

11. Lipoamide synthase, EC 1.2.4.1
   S-Acetyldihydrolipoamide + Thiamine diphosphate -> Hydroxy ethyl Thiamin diphosphate + lipoamide  (cytoplasm)
   Genes: LBP_RS08510 and LBP_RS08505

Genes: alsS, LBP_RS03815, LBP_RS08505, LBP_RS08510, WP_015639848.1, WP_003646595.1, 767468.48.1965_18.peg